Exchange and demand reactions in Slackia isoflavoniconvertens
Subsystem of 572010.4 (emmamglass/ProbioticsAndWomensHealth), a genome-scale metabolic model of Slackia isoflavoniconvertens. It holds 53 reactions.

Boundary reactions, extracellular, both ways: Thyminose; L-Tryptophan; Co2+; Inosine; L-Histidine; Pyridoxol; Phosphate; Thiamin; L-Phenylalanine; L-Valine; L-Proline; L-Tyrosine; Sulfate; Riboflavin; Folate; L-Methionine; Deoxyuridine; Fe2+; Mg; L-Leucine; BIOT; Tetrathionate; Trithionate; K+; Na+; Ca2+; Cl-; Deoxycytidine; Mn2+; Nicotinamide; H2O; Nitrate; PAN; Sulfite; methymenaquinol 7; H+; Glucose-1-phosphate; Ubiquinol-8; Nitrite; L-Alanine; L-Arginine; L-Asparagine; L-Aspartate; L-Cysteine; L-Glutamine; L-Glutamate; Glycine; L-Isoleucine; L-Lysine; L-Serine; L-Threonine; D-Glucose.
Boundary reactions, cytosol, leaves the system: Biomass.